One subsystem of JX_bin_26_pep (JianfengLiu1/Biohydrogen_GEMs_iMeta), a genome-scale metabolic model of an organism or community that the file does not name: 17 reactions and 3 genes.
The model file names no subsystems; reactions are grouped by the subsystem or pathway that their identifiers have in BiGG, VMH, KEGG or MetaCyc, so a group may be only a fragment of its pathway.

1. DATP:uridine 5'-phosphotransferase, EC 2.7.1.48
   DATP + Uridine => DADP + H+ + UMP  (cytosol)
   Genes: JX_bin_26_GM000334

2. DCTP:uridine 5'-phosphotransferase, EC 2.7.1.48
   DCTP + Uridine => DCDP + H+ + UMP  (cytosol)
   Genes: JX_bin_26_GM000334

3. DGTP:uridine 5'-phosphotransferase, EC 2.7.1.48
   DGTP + Uridine => DGDP + H+ + UMP  (cytosol)
   Genes: JX_bin_26_GM000334

4. DTTP:uridine 5'-phosphotransferase, EC 2.7.1.48
   DTTP + Uridine => DTDP + H+ + UMP  (cytosol)
   Genes: JX_bin_26_GM000334

5. DUTP:uridine 5'-phosphotransferase, EC 2.7.1.48
   DUTP + Uridine => DUDP + H+ + UMP  (cytosol)
   Genes: JX_bin_26_GM000334

6. DUTP:cytidine 5'-phosphotransferase, EC 2.7.1.48
   Cytidine + DUTP <=> CMP + DUDP + H+  (cytosol)
   Genes: JX_bin_26_GM000334

7. Pyrimidine-nucleoside phosphorylase (cytosine), EC 2.4.2.2
   Cytosine + Alpha-D-Ribose 1-phosphate <=> Cytidine + Phosphate  (cytosol)
   Genes: JX_bin_26_GM000346

8. DATP:cytidine 5'-phosphotransferase, EC 2.7.1.48
   Cytidine + DATP => CMP + DADP + H+  (cytosol)
   Genes: JX_bin_26_GM000334

9. DCTP:cytidine 5'-phosphotransferase, EC 2.7.1.48
   Cytidine + DCTP => CMP + DCDP + H+  (cytosol)
   Genes: JX_bin_26_GM000334

10. DGTP:cytidine 5'-phosphotransferase, EC 2.7.1.48
   Cytidine + DGTP => CMP + DGDP + H+  (cytosol)
   Genes: JX_bin_26_GM000334

11. DTTP:cytidine 5'-phosphotransferase, EC 2.7.1.48
   Cytidine + DTTP => CMP + DTDP + H+  (cytosol)
   Genes: JX_bin_26_GM000334

12. ITP:cytidine 5'-phosphotransferase, EC 2.7.1.48
   Cytidine + ITP => CMP + H+ + IDP  (cytosol)
   Genes: JX_bin_26_GM000334

13. Pyruvate kinase(5), EC 2.7.1.40
   H+ + IDP + Phosphoenolpyruvate => ITP + Pyruvate  (cytosol)
   Genes: JX_bin_26_GM000509

14. Uridine kinase (ITP:Uridine), EC 2.7.1.48
   ITP + Uridine => H+ + IDP + UMP  (cytosol)
   Genes: JX_bin_26_GM000334

15. UTP:cytidine 5'-phosphotransferase, EC 2.7.1.48
   Cytidine + UTP => CMP + H+ + UDP  (cytosol)
   Genes: JX_bin_26_GM000334

16. UTP:uridine 5'-phosphotransferase, EC 2.7.1.48
   Uridine + UTP => H+ + UDP + UMP  (cytosol)
   Genes: JX_bin_26_GM000334

17. Thymidylate synthase (FAD dependent), EC 2.1.1.148
   DUMP + H+ + 5,10-Methylenetetrahydrofolate + NADPH => DTMP + NADP+ + 5,6,7,8-Tetrahydrofolate  (cytosol)

Genes: JX_bin_26_GM000334, JX_bin_26_GM000509, JX_bin_26_GM000346

Subsystem: Pyrimidine metabolism